One subsystem of 2702.178 (emmamglass/bacterialvaginosis_interactions), a genome-scale metabolic model of Gardnerella vaginalis: 3 reactions and 5 genes.
The model file names no subsystems; reactions are grouped by the subsystem or pathway that their identifiers have in BiGG, VMH, KEGG or MetaCyc, so a group may be only a fragment of its pathway.
The model names genes by KEGG entries, such as sgo:SGO_0459. These are probably homologs, not this organism's own genes.

1. N-Succinyl-LL-2,6-diaminoheptanedioate amidohydrolase, EC 3.5.1.18
   N-Succinyl-L-2,6-diaminopimelate + H2O <=> Succinate + LL-2,6-Diaminopimelate  (cytosol)
   Genes: sgo:SGO_0459

2. Udp-N-Acetylmuramoyl-L-Alanyl-D-Glutamate:(L)-Meso-2,6-Diaminoheptanedioate Gamma-Ligase (Adp-Forming), EC 6.3.2.13
   meso-2,6-Diaminopimelate + UDP-N-acetylmuramoyl-L-alanyl-D-glutamate + ATP => UDP-N-acetylmuramoyl-L-alanyl-D-gamma-glutamyl-meso-2-6-diaminopimelate + ADP + Phosphate + H+  (cytosol)
   Genes: bad:BAD_1085 or sanw:G7063_06460

3. UDP-N-acetylmuramoyl-L-alanyl-D-glutamyl-meso-2,6-diaminopimeloyl-D-alanyl-D-alanine synthetase, EC 6.3.2.10, 6.3.2.15
   UDP-N-acetylmuramoyl-L-alanyl-D-gamma-glutamyl-meso-2-6-diaminopimelate + ATP + Ala-Ala <=> UDP-N-acetylmuramoyl-L-alanyl-D-glutamyl-6-carboxy-L-lysyl-D-alanyl- D-alanine + ADP + Phosphate + H+  (cytosol)
   Genes: gvg:HMPREF0421_20470 or slac:SKTS_14590

Subsystem: Lysine biosynthesis